Pathway: Cysteine and methionine metabolism - Sinorhizobium meliloti Rm41
KEGG pathway smi00270
Organism: Sinorhizobium meliloti Rm41 (Prokaryotes > Bacteria > Alphaproteobacteria > Sinorhizobium)
The steps and any description are KEGG's general ones. This genome's genes are matched to them by orthology.
Class: Metabolism > Amino acid metabolism

## Methionine biosynthesis, aspartate => homoserine => methionine (module M00017, complete in this genome)
1. L-Aspartate => 4-Phospho-L-aspartate. ATP + L-Aspartate <=> ADP + 4-Phospho-L-aspartate (R00480, EC 2.7.2.4). Catalysed by aspartate kinase: lysC (BN406_02471).
2. 4-Phospho-L-aspartate => L-Aspartate 4-semialdehyde. L-Aspartate 4-semialdehyde + Orthophosphate + NADP+ <=> 4-Phospho-L-aspartate + NADPH + H+ (R02291, EC 1.2.1.11). Catalysed by aspartate-semialdehyde dehydrogenase: asd (BN406_03111).
3. L-Aspartate 4-semialdehyde <=> L-Homoserine. L-Homoserine + NAD+ <=> L-Aspartate 4-semialdehyde + NADH + H+ (R01773, EC 1.1.1.3). Catalysed by homoserine dehydrogenase: BN406_01464. Alternatively: L-Homoserine + NADP+ <=> L-Aspartate 4-semialdehyde + NADPH + H+ (R01775, EC 1.1.1.3). Catalysed by homoserine dehydrogenase: BN406_01464.
4. L-Homoserine <=> O-Succinyl-L-homoserine. Succinyl-CoA + L-Homoserine <=> CoA + O-Succinyl-L-homoserine (R01777, EC 2.3.1.46). Catalysed by homoserine O-succinyltransferase/O-acetyltransferase: metA (BN406_02980).
5. O-Succinyl-L-homoserine => L-Cystathionine. O-Succinyl-L-homoserine + L-Cysteine <=> L-Cystathionine + Succinate (R03260, EC 2.5.1.48). Catalysed by cystathionine gamma-synthase: metB (BN406_03211).
6. From the product of step 3: L-Homoserine => O-Phospho-L-homoserine. Reaction R01771. No gene is listed for this step.
7. O-Phospho-L-homoserine => L-Cystathionine. Reaction R13363. No gene is listed for this step.
8. L-Cystathionine => L-Homocysteine. L-Cystathionine + H2O <=> L-Homocysteine + Ammonia + Pyruvate (R01286, EC 4.4.1.13). Catalysed by cysteine-S-conjugate beta-lyase: metC (BN406_01211), metC (BN406_04118).
9. L-Homocysteine => L-Methionine. 5-Methyltetrahydrofolate + L-Homocysteine <=> Tetrahydrofolate + L-Methionine (R00946, EC 2.1.1.13). Catalysed by 5-methyltetrahydrofolate--homocysteine methyltransferase: BN406_01701, BN406_01716, metH (BN406_02836).

## Cysteine biosynthesis, serine => cysteine (module M00021, complete in this genome)
1. L-Serine <=> O-Acetyl-L-serine. L-Serine + Acetyl-CoA <=> O-Acetyl-L-serine + CoA (R00586, EC 2.3.1.30). Catalysed by serine O-acetyltransferase: cysE (BN406_01215).
2. O-Acetyl-L-serine + Hydrogen sulfide => L-Cysteine. O-Acetyl-L-serine + Hydrogen sulfide <=> L-Cysteine + Acetate (R00897, EC 2.5.1.47). Catalysed by cysteine synthase: cysB (BN406_01356), cysK1 (BN406_03471).

## Methionine degradation (module M00035, partly present)
1. L-Methionine => S-Adenosyl-L-methionine. Orthophosphate + Diphosphate + S-Adenosyl-L-methionine <=> ATP + L-Methionine + H2O (R00177, EC 2.5.1.6). Catalysed by S-adenosylmethionine synthetase: metK (BN406_00044).
2. S-Adenosyl-L-methionine => S-Adenosyl-L-homocysteine. Reaction R04858. No gene is listed for this step.
3. S-Adenosyl-L-homocysteine => L-Homocysteine. S-Adenosyl-L-homocysteine + H2O <=> Adenosine + L-Homocysteine (R00192, EC 3.13.2.1). Catalysed by adenosylhomocysteinase: ahcY (BN406_03173).
4. L-Serine + L-Homocysteine => L-Cystathionine. Reaction R01290. No gene is listed for this step.

## Further reactions
5'-Methylthioadenosine => 5-Methylthio-D-ribose. 5'-Methylthioadenosine + H2O <=> Adenine + 5-Methylthio-D-ribose (R01401, EC 3.2.2.9). Catalysed by adenosylhomocysteine nucleosidase: pfs (BN406_03446).
5-Methylthio-D-ribose => S-Methyl-5-thio-D-ribose 1-phosphate. ATP + 5-Methylthio-D-ribose <=> ADP + S-Methyl-5-thio-D-ribose 1-phosphate (R04143, EC 2.7.1.100). Catalysed by 5-methylthioribose kinase: mtnK (BN406_05172).
5'-Methylthioadenosine => S-Methyl-5-thio-D-ribose 1-phosphate. 5'-Methylthioadenosine + Orthophosphate <=> Adenine + S-Methyl-5-thio-D-ribose 1-phosphate (R01402, EC 2.4.2.28). Catalysed by purine-nucleoside/S-methyl-5'-thioadenosine phosphorylase / adenosine deaminase: BN406_02195.
S-Methyl-5-thio-D-ribose 1-phosphate <=> S-Methyl-5-thio-D-ribulose 1-phosphate (R04420, EC 5.3.1.23). Catalysed by methylthioribose-1-phosphate isomerase: mtnA (BN406_05171).
4-Methylthio-2-oxobutanoic acid => L-Methionine. 4-Methylthio-2-oxobutanoic acid + L-Glutamate <=> L-Methionine + 2-Oxoglutarate (R07396, EC 2.6.1.57). Catalysed by aromatic-amino-acid transaminase: tatA3 (BN406_03438).
S-Adenosyl-L-homocysteine => S-Ribosyl-L-homocysteine. S-Adenosyl-L-homocysteine + H2O <=> S-Ribosyl-L-homocysteine + Adenine (R00194, EC 3.2.2.9). Catalysed by adenosylhomocysteine nucleosidase: pfs.
L-Methionine => Methanethiol. L-Methionine + H2O <=> Methanethiol + Ammonia + 2-Oxobutanoate (R00654, EC 4.4.1.11). Catalysed by methionine-gamma-lyase: mdeA (BN406_02102).
Methanethiol => L-Methionine. O-Acetyl-L-homoserine + Methanethiol <=> L-Methionine + Acetate (R00651, EC 2.5.1.49). Catalysed by O-acetylhomoserine (thiol)-lyase: BN406_00984.
S-Adenosyl-L-methionine => N-Acyl-L-homoserine lactone + 5'-Methylthioadenosine. Acyl-[acyl-carrier protein] + S-Adenosyl-L-methionine <=> Acyl-carrier protein + 5'-Methylthioadenosine + N-Acyl-L-homoserine lactone (R08940, EC 2.3.1.184). Catalysed by acyl homoserine lactone synthase: traI (BN406_04334), traI (BN406_06844); acyl homoserine lactone synthase: BN406_01572.
L-Homoserine => O-Acetyl-L-homoserine. Acetyl-CoA + L-Homoserine <=> CoA + O-Acetyl-L-homoserine (R01776, EC 2.3.1.31). Catalysed by homoserine O-succinyltransferase/O-acetyltransferase: metA.
O-Acetyl-L-homoserine => L-Homocysteine. O-Acetyl-L-homoserine + Hydrogen sulfide <=> L-Homocysteine + Acetate (R01287, EC 2.5.1.49). Catalysed by O-acetylhomoserine (thiol)-lyase: BN406_00984.
O-Acetyl-L-homoserine => L-Homocysteine. O-Acetyl-L-homoserine + Thiosulfate + Thioredoxin + H+ <=> L-Homocysteine + Sulfite + Thioredoxin disulfide + Acetate (R02026). Catalysed by cystathionine gamma-synthase: metB; O-acetylhomoserine (thiol)-lyase: BN406_00984.
O-Acetyl-L-homoserine => L-Cystathionine. O-Acetyl-L-homoserine + L-Cysteine <=> L-Cystathionine + Acetate (R03217, EC 2.5.1.48). Catalysed by cystathionine gamma-synthase: metB.
O-Succinyl-L-homoserine => 2-Oxobutanoate. O-Succinyl-L-homoserine + H2O <=> 2-Oxobutanoate + Succinate + Ammonia (R00999, EC 2.5.1.48). Catalysed by cystathionine gamma-synthase: metB.
2-Oxobutanoate <=> (S)-2-Aminobutanoate. (S)-2-Aminobutanoate + 2-Oxoglutarate <=> 2-Oxobutanoate + L-Glutamate (R10991, EC 2.6.1.42). Catalysed by branched-chain amino acid aminotransferase: ilvE2 (BN406_00628), ilvE (BN406_03352).
(S)-2-Aminobutanoate => gamma-L-Glutamyl-L-2-aminobutyrate. ATP + L-Glutamate + (S)-2-Aminobutanoate <=> ADP + Orthophosphate + gamma-L-Glutamyl-L-2-aminobutyrate (R10993, EC 6.3.2.2). Catalysed by glutamate---cysteine ligase: gsh1 (BN406_00427).
O-Succinyl-L-homoserine => L-Homocysteine. O-Succinyl-L-homoserine + Hydrogen sulfide <=> L-Homocysteine + Succinate (R01288, EC 2.5.1.48, 2.5.1.-). Catalysed by cystathionine gamma-synthase: metB; O-succinylhomoserine sulfhydrylase: metZ (BN406_00155).
L-Cysteine <=> Pyruvate. L-Cysteine + H2O <=> Hydrogen sulfide + Pyruvate + Ammonia (R00782, EC 4.4.1.13). Catalysed by cysteine-S-conjugate beta-lyase: metC.
3-Sulfino-L-alanine => 3-Sulfinylpyruvate. 3-Sulfino-L-alanine + 2-Oxoglutarate <=> 3-Sulfinylpyruvate + L-Glutamate (R02619, EC 2.6.1.1). Catalysed by aspartate aminotransferase: aatA (BN406_02175), aatB (BN406_03087), aatB (BN406_03964).
Mercaptopyruvate => Pyruvate. Mercaptopyruvate + Thioredoxin <=> Hydrogen sulfide + Pyruvate + Thioredoxin disulfide (R03105, EC 2.8.1.2). Catalysed by thiosulfate/3-mercaptopyruvate sulfurtransferase: STR1 (BN406_01359), thtR (BN406_05676).
L-Cysteine <=> Mercaptopyruvate. L-Cysteine + 2-Oxoglutarate <=> Mercaptopyruvate + Glutamate (R00896, EC 2.6.1.1). Catalysed by aspartate aminotransferase: aatA, aatB.
L-Cysteate <=> 3-Sulfopyruvate. L-Cysteate + 2-Oxoglutarate <=> 3-Sulfopyruvate + L-Glutamate (R02433, EC 2.6.1.1). Catalysed by aspartate aminotransferase: aatA, aatB.
L-Cystine => Thiocysteine. L-Cystine + H2O <=> Pyruvate + Ammonia + Thiocysteine (R02408, EC 4.4.1.13). Catalysed by cysteine-S-conjugate beta-lyase: metC.
L-Serine => Dehydroalanine. L-Serine <=> Dehydroalanine + H2O (R00590, EC 4.3.1.17). Catalysed by L-serine dehydratase: sda (BN406_01140).
O-Phospho-L-serine <=> 3-Phosphonooxypyruvate. O-Phospho-L-serine + 2-Oxoglutarate <=> 3-Phosphonooxypyruvate + L-Glutamate (R04173, EC 2.6.1.52). Catalysed by phosphoserine aminotransferase: serC (BN406_02588).
3-Phosphonooxypyruvate <=> 3-Phospho-D-glycerate. 3-Phospho-D-glycerate + NAD+ <=> 3-Phosphonooxypyruvate + NADH + H+ (R01513, EC 1.1.1.95). Catalysed by D-3-phosphoglycerate dehydrogenase / 2-oxoglutarate reductase: BN406_02058, BN406_02405, serA (BN406_02587), BN406_04465, BN406_06742.
O-Phospho-L-serine => L-Cysteine. O-Phospho-L-serine + Hydrogen sulfide <=> L-Cysteine + Orthophosphate (R07274, EC 2.5.1.47). Catalysed by cysteine synthase: cysB, cysK1.
(2R)-3-Sulfolactate <=> 3-Sulfopyruvate. (2R)-3-Sulfolactate + NAD+ <=> 3-Sulfopyruvate + NADH + H+ (R07136, EC 1.1.1.37). Catalysed by malate dehydrogenase: mdh (BN406_02912).
(2R)-3-Sulfolactate <=> 3-Sulfopyruvate. (2R)-3-Sulfolactate + NADP+ <=> 3-Sulfopyruvate + NADPH + H+ (R07137, EC 1.1.1.338). Catalysed by (2R)-3-sulfolactate dehydrogenase (NADP+): BN406_04533.

## Modules complete in this genome
Cysteine biosynthesis, serine => cysteine (M00021)
Methionine biosynthesis, aspartate => homoserine => methionine (M00017)
